MetaCyc:polyisoprenoid biosynthesis in an organism or community that the file does not name
Subsystem of Model Exported from COBRA Toolbox (emilpaulitz/PCM), a genome-scale metabolic model of an organism or community that the file does not name. It holds 6 reactions and 7 genes.

- [PR0101] Isopentenyl_diphosphate + Geranyl_diphosphate + 18.2041 prot_G00718 -> Diphosphate, Pyrophosphate + [PR010301] trans_trans-Farnesyl_diphosphate in the chloroplast. (2E,6E)-farnesyl diphosphate synthase (EC 2.5.1.10), encoded by ATSah_0_3G23600. Rhea 19361, 19362; KEGG R02003; MetaNetX MNXR198625.
- [PR0101] Isopentenyl_diphosphate + Geranyl_diphosphate + 18.2636 prot_G00859 -> Diphosphate, Pyrophosphate + [PR010301] trans_trans-Farnesyl_diphosphate in the chloroplast. (2E,6E)-farnesyl diphosphate synthase (EC 2.5.1.10), encoded by ATSah_0_3G23630. Rhea 19361, 19362; KEGG R02003; MetaNetX MNXR198625.
- [PR0101] Isopentenyl_diphosphate + Geranyl_diphosphate + 18.2783 prot_G00853 -> Diphosphate, Pyrophosphate + [PR010301] trans_trans-Farnesyl_diphosphate in the chloroplast. (2E,6E)-farnesyl diphosphate synthase (EC 2.5.1.10), encoded by ATSah_0_3G23650. Rhea 19361, 19362; KEGG R02003; MetaNetX MNXR198625.
- [PR0101] Isopentenyl_diphosphate + Geranyl_diphosphate + 18.1837 prot_G00923 -> Diphosphate, Pyrophosphate + [PR010301] trans_trans-Farnesyl_diphosphate in the chloroplast. (2E,6E)-farnesyl diphosphate synthase (EC 2.5.1.10), encoded by ATSah_0_3G38140. Rhea 19361, 19362; KEGG R02003; MetaNetX MNXR198625.
- [PR0101] Isopentenyl_diphosphate + Geranyl_diphosphate + 18.381 prot_G00940 -> Diphosphate, Pyrophosphate + [PR010301] trans_trans-Farnesyl_diphosphate in the chloroplast. (2E,6E)-farnesyl diphosphate synthase (EC 2.5.1.10), encoded by ATSah_0_3G38750. Rhea 19361, 19362; KEGG R02003; MetaNetX MNXR198625.
- [PR0101] Isopentenyl_diphosphate + Geranyl_diphosphate + 16.627 prot_G01016 + 18.9711 prot_G01140 -> Diphosphate, Pyrophosphate + [PR010301] trans_trans-Farnesyl_diphosphate in the chloroplast. (2E,6E)-farnesyl diphosphate synthase (EC 2.5.1.10), encoded by ATSah_0_4G45000 and ATSah_0_4G46590. Rhea 19361, 19362; KEGG R02003; MetaNetX MNXR198625.